Gut microbiome atlas model msp_0529: Pentose phosphate pathway
Organism: [Eubacterium] sp. CAG:581 (metagenomic species pangenome msp_0529)
13 reactions.
The model file names no subsystems; reactions are grouped by the subsystem or pathway that their identifiers have in BiGG, VMH, KEGG or MetaCyc, so a group may be only a fragment of its pathway.

reaction | equation | compartment | EC | gene rule | PMID
ATP:D-ribose 5-phosphotransferase | ATP + D-Ribose => ADP + ribose-5-phosphate | cytosol | 2.7.1.15 | - | -
ATP:D-ribose-5-phosphate pyrophosphotransferase | ATP + ribose-5-phosphate => AMP + PRPP | cytosol | 2.7.6.1 | - | -
D-Ribose-5-phosphate ketol-isomerase | ribose-5-phosphate <=> D-Ribulose5-phosphate | cytosol | 5.3.1.6 | - | -
D-Ribulose-5-phosphate 3-epimerase | D-Ribulose5-phosphate <=> D-Xylulose5-phosphate | cytosol | 5.1.3.1 | - | -
D-Ribose 1,5-phosphomutase | Ribose 1-phosphate <=> ribose-5-phosphate | cytosol | 5.4.2.2, 5.4.2.7 | - | -
ATP:2-dehydro-3-deoxy-D-gluconate 6-phosphotransferase | ATP + 2-keto-3-deoxygluconate => ADP + 2-Keto-3-deoxy-6-phosphogluconate | cytosol | 2.7.1.45 | - | -
2-dehydro-3-deoxy-D-gluconate-6-phosphate | 2-Keto-3-deoxy-6-phosphogluconate <=> Pyruvate + Glyceraldehyde3-phosphate | cytosol | 4.1.2.14 | - | -
Sedoheptulose-7-phosphate:D-glyceraldehyde-3-phosphate | Glyceraldehyde3-phosphate + Sedoheptulose7-phosphate => ribose-5-phosphate + D-Xylulose5-phosphate | cytosol | 2.2.1.1 | - | -
Sedoheptulose-7-phosphate:D-glyceraldehyde-3-phosphate | Glyceraldehyde3-phosphate + Sedoheptulose7-phosphate <=> D-fructose-6-phosphate + D-Erythrose4-phosphate | cytosol | 2.2.1.2 | - | -
ATP:D-Gluconate 6-phosphotransferase | ATP + GLCN => ADP + 6-Phospho-D-gluconate | cytosol | 2.7.1.12 | - | -
6-Phospho-D-glucono-1,5-lactone lactonohydrolase | H2O + 6-phospho-D-glucono-1-5-lactone => H+ + 6-Phospho-D-gluconate | cytosol | 3.1.1.31 | - | -
Deoxyribokinase | ADP + deoxyribose-5-phosphate <=> ATP + Thyminose | cytosol | 2.7.1.15 | - | -
glycerate kinase | ATP + Glycerate => ADP + 2-Phospho-D-glycerate | cytosol | 2.7.1.31 | - | -